One subsystem of Ralstonia solanacearum GMI1000 (ModelSEED/ProjectNotebooks), a genome-scale metabolic model of Ralstonia pseudosolanacearum GMI1000: 7 reactions and 13 genes.
The model file names no subsystems; reactions are grouped by the subsystem or pathway that their identifiers have in BiGG, VMH, KEGG or MetaCyc, so a group may be only a fragment of its pathway.

1. 4-hydroxy-2-oxopentanoate pyruvate-lyase, EC 4.1.3.39
   Pyruvate + Acetaldehyde <=> 4-Hydroxy-2-oxovalerate  (cytosol)
   Genes: peg_4335

2. Phenylacetate:CoA ligase, EC 6.2.1.30
   CoA + PACT + ATP => Phenylacetyl-CoA + AMP + PPi  (cytosol)
   Genes: peg_2875

3. (S)-3-hydroxyacyl-CoA:NAD+ oxidoreductase, EC 1.1.1.157, 1.1.1.35
   NAD + (3S)-3-Hydroxyadipyl-CoA <=> NADH + H+ + 3-Oxoadipyl-CoA  (cytosol)
   Genes: peg_474 or peg_2013 or peg_1759

4. Succinyl-CoA:acetyl-CoA C-acyltransferase, EC 2.3.1.-, 2.3.1.16, 2.3.1.174
   Succinyl-CoA + Acetyl-CoA <=> CoA + 3-Oxoadipyl-CoA  (cytosol)
   Genes: peg_2252

5. L-Phenylalanine,tetrahydrobiopterin:oxygen oxidoreductase, EC 1.14.16.1
   O2 + L-Phenylalanine + Tetrahydrobiopterin => Dihydrobiopterin + L-Tyrosine + H2O  (cytosol)
   Genes: peg_3353

6. L-Phenylalanine:2-oxoglutarate aminotransferase, EC 2.6.1.1, 2.6.1.5, 2.6.1.57
   2-Oxoglutarate + L-Phenylalanine <=> L-Glutamate + Phenylpyruvate  (cytosol)
   Genes: peg_2951 and peg_905

7. Phenylpyruvate:oxygen oxidoreductase (hydroxylating,decarboxylating), EC 1.13.11.27
   O2 + Phenylpyruvate => CO2 + 2-Hydroxyphenylacetate  (cytosol)
   Genes: peg_4785 or peg_3103 or peg_4754 or peg_4838

Genes: peg_4335, peg_2875, peg_4785, peg_3103, peg_4754, peg_4838, peg_474, peg_2013, peg_1759, peg_2252, peg_3353, peg_2951, peg_905

Subsystem: Phenylalanine metabolism